Phenylalanine, tyrosine and tryptophan biosynthesis in Neisseria cinerea
Subsystem of 483.52 (emmamglass/PATHGENN), a genome-scale metabolic model of Neisseria cinerea. It holds 19 reactions and 22 genes.
The model file names no subsystems; reactions are grouped by the subsystem or pathway that their identifiers have in BiGG, VMH, KEGG or MetaCyc, so a group may be only a fragment of its pathway.
Gene identifiers with a prefix, such as ncz:NCTC10294_00145, appear to be sequence matches in KEGG and can belong to other species.

1. ATP:shikimate 3-phosphotransferase, EC 2.7.1.71
   Shikimate + ATP <=> 3-phosphoshikimate + ADP + H+  (cytosol)
   Genes: ncz:NCTC10294_00145

2. 3-Phosphoshikimate 1-Carboxyvinyltransferase, EC 2.5.1.19
   Phosphoenolpyruvate + 3-phosphoshikimate => Phosphate + 5-O--1-Carboxyvinyl-3-phosphoshikimate  (cytosol)
   Genes: ncz:NCTC10294_00499

3. Chorismate Synthase, EC 4.2.3.5
   5-O--1-Carboxyvinyl-3-phosphoshikimate => Phosphate + Chorismate  (cytosol)
   Genes: ncz:NCTC10294_01144

4. ANS, EC 4.1.3.27
   L-Glutamine + Chorismate => Anthranilate + Pyruvate + L-Glutamate + H+  (cytosol)
   Genes: ncz:NCTC10294_00849 or ncz:NCTC10294_00790

5. ANPRT, EC 2.4.2.18
   Anthranilate + PRPP => N-5-phosphoribosyl-anthranilate + PPi + H+  (cytosol)
   Genes: daa:AKL17_1428 or ncz:NCTC10294_00848

6. Pra Isomerase, EC 5.3.1.24
   N-5-phosphoribosyl-anthranilate <=> 1-(2-carboxyphenylamino)-1-deoxyribulose 5-phosphate  (cytosol)
   Genes: ncz:NCTC10294_00328

7. 1-(2-Carboxyphenylamino)-1-deoxy-D-ribulose-5-phosphate, EC 4.1.1.48
   1-(2-carboxyphenylamino)-1-deoxyribulose 5-phosphate + H+ => Indoleglycerol phosphate + H2O + CO2  (cytosol)
   Genes: ncz:NCTC10294_01502

8. (1S,2R)-1-C-(Indol-3-Yl)Glycerol 3-Phosphate D-Glyceraldehyde-3-Phosphate-Lyase, EC 4.1.2.8, 4.2.1.20
   Indoleglycerol phosphate <=> indol + Glyceraldehyde3-phosphate  (cytosol)
   Genes: ncz:NCTC10294_00343 or ncz:NCTC10294_00311

9. L-Serine hydro-lyase (adding indoleglycerol-phosphate), EC 4.2.1.122, 4.2.1.20
   L-Serine + indol => L-Tryptophan + H2O  (cytosol)
   Genes: ncz:NCTC10294_00343 or ncz:NCTC10294_00311

10. Chorismate Pyruvate-Lyase (Amino-Accepting; Anthranilate-Forming), EC 4.1.3.27
   NH3 + Chorismate => H2O + Pyruvate + H+ + Anthranilate  (cytosol)
   Genes: ncz:NCTC10294_00849 or ncz:NCTC10294_00790

11. Chorismate Mutase, EC 5.4.99.5
   Chorismate => Prephenate  (cytosol)
   Genes: ncz:NCTC10294_01251

12. Prephenate Dehydratase, EC 4.2.1.51, 4.2.1.91
   Prephenate + H+ => Phenylpyruvate + H2O + CO2  (cytosol)
   Genes: dho:Dia5BBH33_14200 or ncz:NCTC10294_01251 or bbay:A4V04_08065 or avi:Avi_0614

13. L-arogenate:2-oxoglutarate aminotransferase, EC 2.6.1.57, 2.6.1.78
   Oxaloacetate + Pretyrosine <=> L-Aspartate + Prephenate  (cytosol)
   Genes: ncz:NCTC10294_01142

14. Prephenate Dehydrogenase, EC 1.3.1.12
   NAD + Prephenate => NADH + CO2 + p-hydroxyphenylpyruvate  (cytosol)
   Genes: ncz:NCTC10294_01255

15. Shikimate 5-Dehydrogenase, EC 1.1.1.25, 1.1.1.282
   NADP + Shikimate <=> NADPH + H+ + 3-Dehydroshikimate  (cytosol)
   Genes: ncz:NCTC10294_00073 or ptp:RCA23_c30470

16. 3-DEHYDROQUINATE-DEHYDRATASE-RXN, EC 4.2.1.10
   5-Dehydroquinate <=> 3-Dehydroshikimate + H2O  (cytosol)
   Genes: ncz:NCTC10294_00489

17. Dahpsyn-Rxn.N, EC 2.5.1.54, 4.1.2.15
   Phosphoenolpyruvate + H2O + D-Erythrose4-phosphate => DAHP + Phosphate  (cytosol)
   Genes: ncz:NCTC10294_01333

18. 3-Dehydroquinate-Synthase-Rxn.D, EC 4.2.3.4
   DAHP => Phosphate + 5-Dehydroquinate  (cytosol)
   Genes: ncz:NCTC10294_00144

19. L-Arogenate hydro-lyase (decarboxylating), EC 4.2.1.51, 4.2.1.91
   Pretyrosine + H+ => L-Phenylalanine + H2O + CO2  (cytosol)
   Genes: dho:Dia5BBH33_14200 or ncz:NCTC10294_01251 or bbay:A4V04_08065 or avi:Avi_0614